Pathway: DNA replication - Mycoplasmoides gallisepticum NY01_2001.047-5-1P
KEGG pathway mgt03030
Organism: Mycoplasmoides gallisepticum NY01_2001.047-5-1P (Prokaryotes > Bacteria > Mycoplasmatota > Mycoplasmoides)
Genes are placed on KEGG's reference pathway by orthology. The organism may not use every step.
Class: Genetic Information Processing > Replication and repair

## Genes
lig (HFMG01NYA_5396): DNA ligase [K01972; EC 6.5.1.2]
dnaB (HFMG01NYA_4820): replicative DNA helicase [K02314; EC 5.6.2.3]
dnaG (HFMG01NYA_2966): DNA primase [K02316; EC 2.7.7.101]
dnaE (HFMG01NYA_1975): DNA polymerase III alpha subunit [K02337; EC 2.7.7.7]
dnaN (HFMG01NYA_5632): DNA polymerase III beta subunit DnaN [K02338; EC 2.7.7.7]
HFMG01NYA_4406: putative DNA polymerase III delta subunit [K02340; EC 2.7.7.7]
holB (HFMG01NYA_5571): DNA polymerase III subunit delta' [K02341; EC 2.7.7.7]
dnaX (HFMG01NYA_4744): DNA polymerase III subunits gamma and tau [K02343; EC 2.7.7.7]
ssb (HFMG01NYA_4831): Single-stranded DNA-binding protein [K03111]
rnhC (HFMG01NYA_3067): ribonuclease HIII [K03471; EC 3.1.26.4]
polC (HFMG01NYA_0674): DNA polymerase III alpha subunit polC/Gram positive-type [K03763; EC 2.7.7.7]
